A KEGG organism pathway
Organism: Salicibibacter halophilus (Prokaryotes > Bacteria > Bacilli > Salicibibacter) (part 6 of 7)
The steps and any description are KEGG's general ones. This genome's genes are matched to them by orthology.

## Further reactions
  Guanosine 3',5'-bis(diphosphate) <=> GDP. Guanosine 3',5'-bis(diphosphate) + H2O <=> GDP + Diphosphate (R00336, EC 3.1.7.2). Catalysed by GTP diphosphokinase / guanosine-3',5'-bis(diphosphate) 3'-diphosphatase: EPH95_18020.
  Guanine <=> GMP. GMP + Diphosphate <=> Guanine + 5-Phospho-alpha-D-ribose 1-diphosphate (R01229, EC 2.4.2.8). Catalysed by hypoxanthine phosphoribosyltransferase: hpt (EPH95_10445).
  Xanthine <=> Xanthosine 5'-phosphate. Xanthosine 5'-phosphate + Diphosphate <=> Xanthine + 5-Phospho-alpha-D-ribose 1-diphosphate (R02142, EC 2.4.2.8). Catalysed by hypoxanthine phosphoribosyltransferase: hpt.
  Xanthosine 5'-phosphate <=> Xanthosine. Xanthosine 5'-phosphate + H2O <=> Xanthosine + Orthophosphate (R02719, EC 3.1.3.5). Catalysed by 2',3'-cyclic-nucleotide 2'-phosphodiesterase / 3'-nucleotidase / 5'-nucleotidase: EPH95_03855.
  Xanthosine <=> Xanthine. Xanthosine + Orthophosphate <=> Xanthine + alpha-D-Ribose 1-phosphate (R02297, EC 2.4.2.1). Catalysed by purine-nucleoside phosphorylase: EPH95_00860, EPH95_00865.
  dGTP <=> dGMP. dGTP + H2O <=> dGMP + Diphosphate (R01855, EC 3.6.1.-). Catalysed by XTP/dITP diphosphohydrolase: EPH95_07635.
  Deoxyguanosine <=> dGMP. dGMP + H2O <=> Deoxyguanosine + Orthophosphate (R01968, EC 3.1.3.5). Catalysed by 2',3'-cyclic-nucleotide 2'-phosphodiesterase / 3'-nucleotidase / 5'-nucleotidase: EPH95_03855.
  Deoxyguanosine <=> Guanine. Deoxyguanosine + Orthophosphate <=> Guanine + 2-Deoxy-D-ribose 1-phosphate (R01969, EC 2.4.2.1). Catalysed by purine-nucleoside phosphorylase: EPH95_00860, EPH95_00865.
  Dihydrofolate <=> Folate. Dihydrofolate + NAD+ <=> Folate + NADH + H+ (R02235, EC 1.5.1.3). Catalysed by dihydrofolate reductase: EPH95_09160.
  Folate <=> Tetrahydrofolate. Tetrahydrofolate + 2 NAD+ <=> Folate + 2 NADH + 2 H+ (R00937, EC 1.5.1.3). Catalysed by dihydrofolate reductase: EPH95_09160.
  Tetrahydrofolate <=> 10-Formyltetrahydrofolate. 10-Formyltetrahydrofolate + H2O <=> Formate + Tetrahydrofolate (R00944, EC 3.5.1.10). Catalysed by formyltetrahydrofolate deformylase: purU (EPH95_16750).
  Folinic acid <=> 5,10-Methenyltetrahydrofolate. ATP + Folinic acid + H+ <=> ADP + Orthophosphate + 5,10-Methenyltetrahydrofolate (R02301, EC 6.3.3.2). Catalysed by 5-formyltetrahydrofolate cyclo-ligase: EPH95_00400, EPH95_16955.
  Tetrahydrofolate <=> 10-Formyltetrahydrofolate. L-Methionyl-tRNA + 10-Formyltetrahydrofolate <=> Tetrahydrofolate + N-Formylmethionyl-tRNA (R03940, EC 2.1.2.9). Catalysed by methionyl-tRNA formyltransferase: EPH95_04705.
  Tetrahydrofolate <=> 5,10-Methenyltetrahydrofolate. 5'-Phosphoribosylglycinamide + 5,10-Methenyltetrahydrofolate + H2O <=> 5'-Phosphoribosyl-N-formylglycinamide + Tetrahydrofolate (R04326, EC 2.1.2.2). Catalysed by phosphoribosylglycinamide formyltransferase 1: purN.
  Folate <=> Tetrahydrofolate. Tetrahydrofolate + 2 NADP+ <=> Folate + 2 NADPH + 2 H+ (R00940, EC 1.5.1.3). Catalysed by dihydrofolate reductase: EPH95_09160.
  Dihydrofolate <=> Folate. Dihydrofolate + NADP+ <=> Folate + NADPH + H+ (R02236, EC 1.5.1.3). Catalysed by dihydrofolate reductase: EPH95_09160.
  L-Methionine <=> Methanethiol. O-Acetyl-L-homoserine + Methanethiol <=> L-Methionine + Acetate (R00651, EC 2.5.1.49). Catalysed by O-acetylhomoserine (thiol)-lyase: EPH95_00010.
  Thiosulfate <=> Sulfite. Thiosulfate + Cyanide ion <=> Sulfite + Thiocyanate (R01931, EC 2.8.1.1). Catalysed by thiosulfate/3-mercaptopyruvate sulfurtransferase: EPH95_03645, EPH95_15400.
  Adenosine <=> Adenine. Adenosine + Orthophosphate <=> Adenine + alpha-D-Ribose 1-phosphate (R01561, EC 2.4.2.1). Catalysed by purine-nucleoside phosphorylase: EPH95_00860, EPH95_00865; purine-nucleoside/S-methyl-5'-thioadenosine phosphorylase / adenosine deaminase: pgeF.
  AMP <=> Adenine. AMP + Diphosphate <=> Adenine + 5-Phospho-alpha-D-ribose 1-diphosphate (R00190, EC 2.4.2.7). Catalysed by adenine phosphoribosyltransferase: EPH95_18015.
  dADP <=> dAMP. ATP + dAMP <=> ADP + dADP (R01547, EC 2.7.4.3). Catalysed by adenylate kinase: EPH95_10065.
  dAMP <=> Deoxyadenosine. dAMP + H2O <=> Deoxyadenosine + Orthophosphate (R02088, EC 3.1.3.5). Catalysed by 2',3'-cyclic-nucleotide 2'-phosphodiesterase / 3'-nucleotidase / 5'-nucleotidase: EPH95_03855.
  Deoxyadenosine <=> Adenine. Deoxyadenosine + Orthophosphate <=> Adenine + 2-Deoxy-D-ribose 1-phosphate (R02557, EC 2.4.2.1). Catalysed by purine-nucleoside phosphorylase: EPH95_00860, EPH95_00865.
  Methanesulfonic acid <=> Sulfite. Methanesulfonic acid + Reduced FMN + Oxygen <=> FMN + Sulfite + H2O + Formaldehyde (R10206, EC 1.14.14.34, 1.14.14.5). Catalysed by FMN reductase: EPH95_11215.
  L-Methionine <=> Methanethiol. L-Methionine + H2O <=> Methanethiol + Ammonia + 2-Oxobutanoate (R00654, EC 4.4.1.11). Catalysed by methionine-gamma-lyase: megL (EPH95_18425).
  L-Methionine <=> L-Methionine S-oxide. L-Methionine + Thioredoxin disulfide + H2O <=> L-Methionine S-oxide + Thioredoxin (R02025, EC 1.8.4.14). Catalysed by L-methionine (R)-S-oxide reductase: EPH95_08285.
  1-(5'-Phosphoribosyl)-5-amino-4-imidazolecarboxamide <=> 5-Amino-4-imidazolecarboxyamide. 1-(5'-Phosphoribosyl)-5-amino-4-imidazolecarboxamide + Diphosphate <=> 5-Amino-4-imidazolecarboxyamide + 5-Phospho-alpha-D-ribose 1-diphosphate (R04378, EC 2.4.2.7). Catalysed by adenine phosphoribosyltransferase: EPH95_18015.
  Hypoxanthine <=> Adenine. Adenine + H2O <=> Hypoxanthine + Ammonia (R01244, EC 3.5.4.2). Catalysed by adenine deaminase: ade (EPH95_07955), EPH95_16855.
  Hypoxanthine <=> Deoxyinosine. Deoxyinosine + Orthophosphate <=> Hypoxanthine + 2-Deoxy-D-ribose 1-phosphate (R02748, EC 2.4.2.1). Catalysed by purine-nucleoside phosphorylase: EPH95_00860, EPH95_00865.
  IMP <=> Hypoxanthine. IMP + Diphosphate <=> Hypoxanthine + 5-Phospho-alpha-D-ribose 1-diphosphate (R01132, EC 2.4.2.8). Catalysed by hypoxanthine phosphoribosyltransferase: hpt.
  Dimethylallyl diphosphate <=> tRNA containing 6-isopentenyladenosine. Dimethylallyl diphosphate + tRNA adenine <=> Diphosphate + tRNA containing 6-isopentenyladenosine (R01122, EC 2.5.1.75). Catalysed by tRNA dimethylallyltransferase: miaA (EPH95_02465).
  3-Methyl-2-oxobutanoic acid <=> [Dihydrolipoyllysine-residue (2-methylpropanoyl)transferase] S-(2-methylpropanoyl)dihydrolipoyllysine. 3-Methyl-2-oxobutanoic acid + Enzyme N6-(lipoyl)lysine <=> [Dihydrolipoyllysine-residue (2-methylpropanoyl)transferase] S-(2-methylpropanoyl)dihydrolipoyllysine + CO2 (R01701, EC 1.2.4.4). Catalysed by 2-oxoisovalerate dehydrogenase E1 component subunit alpha: EPH95_00755; 2-oxoisovalerate dehydrogenase E1 component subunit beta: EPH95_00760.
  2-Oxobutanoate <=> 2-(alpha-Hydroxypropyl)thiamine diphosphate. 2-Oxobutanoate + Thiamin diphosphate <=> 2-(alpha-Hydroxypropyl)thiamine diphosphate + CO2 (R10996, EC 1.2.4.4). Catalysed by 2-oxoisovalerate dehydrogenase E1 component subunit alpha: EPH95_00755; 2-oxoisovalerate dehydrogenase E1 component subunit beta: EPH95_00760.
  2-(alpha-Hydroxypropyl)thiamine diphosphate <=> Enzyme N6-(S-propyldihydrolipoyl)lysine. 2-(alpha-Hydroxypropyl)thiamine diphosphate + Enzyme N6-(lipoyl)lysine <=> Enzyme N6-(S-propyldihydrolipoyl)lysine + Thiamin diphosphate (R10997, EC 1.2.4.4). Catalysed by 2-oxoisovalerate dehydrogenase E1 component subunit alpha: EPH95_00755; 2-oxoisovalerate dehydrogenase E1 component subunit beta: EPH95_00760.
  (S)-3-Methyl-2-oxopentanoic acid <=> [Dihydrolipoyllysine-residue (2-methylpropanoyl)transferase] S-(2-methylbutanoyl)dihydrolipoyllysine. (S)-3-Methyl-2-oxopentanoic acid + Enzyme N6-(lipoyl)lysine <=> [Dihydrolipoyllysine-residue (2-methylpropanoyl)transferase] S-(2-methylbutanoyl)dihydrolipoyllysine + CO2 (R04225, EC 1.2.4.4). Catalysed by 2-oxoisovalerate dehydrogenase E1 component subunit alpha: EPH95_00755; 2-oxoisovalerate dehydrogenase E1 component subunit beta: EPH95_00760.
  (S)-2-Methylbutanoyl-CoA <=> [Dihydrolipoyllysine-residue (2-methylpropanoyl)transferase] S-(2-methylbutanoyl)dihydrolipoyllysine. (S)-2-Methylbutanoyl-CoA + Enzyme N6-(dihydrolipoyl)lysine <=> CoA + [Dihydrolipoyllysine-residue (2-methylpropanoyl)transferase] S-(2-methylbutanoyl)dihydrolipoyllysine (R03174, EC 2.3.1.168). Catalysed by 2-oxoisovalerate dehydrogenase E2 component (dihydrolipoyl transacylase): EPH95_00765.
  D-Fructose <=> D-Fructose 6-phosphate. ATP + D-Fructose <=> ADP + D-Fructose 6-phosphate (R00760, EC 2.7.1.4). Catalysed by fructokinase: EPH95_09730.
  D-Fructose 1-phosphate <=> Glycerone phosphate. D-Fructose 1-phosphate <=> Glycerone phosphate + D-Glyceraldehyde (R02568, EC 4.1.2.13). Catalysed by fructose-bisphosphate aldolase, class I: EPH95_03635.
  D-Fructose 1-phosphate <=> D-Fructose 1,6-bisphosphate. ATP + D-Fructose 1-phosphate <=> ADP + D-Fructose 1,6-bisphosphate (R13203, EC 2.7.1.56). Catalysed by 1-phosphofructokinase: pfkB (EPH95_09900).
  beta-D-Glucose <=> beta-D-Glucose 6-phosphate. ATP + beta-D-Glucose <=> ADP + beta-D-Glucose 6-phosphate (R01600, EC 2.7.1.2). Catalysed by glucokinase: EPH95_00425, EPH95_08365, EPH95_12725.
  alpha-D-Glucose 6-phosphate <=> alpha-D-Glucose. Protein N(pi)-phospho-L-histidine + D-Glucose <=> Protein histidine + alpha-D-Glucose 6-phosphate (R02738, EC 2.7.1.199). Catalysed by sugar PTS system EIIA component: EPH95_14035.
  CTP <=> CMP. CTP + H2O <=> CMP + Diphosphate (R00515, EC 3.6.1.-). Catalysed by nucleoside triphosphate pyrophosphatase: EPH95_07430.
  CMP <=> Cytidine. CMP + H2O <=> Cytidine + Orthophosphate (R00511, EC 3.1.3.5). Catalysed by 2',3'-cyclic-nucleotide 2'-phosphodiesterase / 3'-nucleotidase / 5'-nucleotidase: EPH95_03855.
  Cytidine <=> Uridine. Cytidine + H2O <=> Uridine + Ammonia (R01878, EC 3.5.4.5). Catalysed by cytidine deaminase: EPH95_00160.
  Cytidine <=> Cytosine. Cytidine + Orthophosphate <=> Cytosine + alpha-D-Ribose 1-phosphate (R02296, EC 2.4.2.2). Catalysed by pyrimidine-nucleoside phosphorylase: EPH95_08655.
  CDP <=> CMP. ATP + CMP <=> ADP + CDP (R00512, EC 2.7.4.25). Catalysed by CMP/dCMP kinase: EPH95_01080.
  dCTP <=> dUTP. dCTP + H2O <=> dUTP + Ammonia (R02325, EC 3.5.4.13). Catalysed by dCTP deaminase: dcd (EPH95_07095).
  dUDP <=> dUMP. ATP + dUMP <=> ADP + dUDP (R02098, EC 2.7.4.9). Catalysed by dTMP kinase: EPH95_10675.
  dUMP <=> dCMP. dCMP + H2O <=> dUMP + Ammonia (R01663, EC 3.5.4.12). Catalysed by dCMP deaminase: EPH95_02835.
  L-Lysine <=> (3S)-3,6-Diaminohexanoate (R00461, EC 5.4.3.2). Catalysed by lysine 2,3-aminomutase: EPH95_07045.
  Glutaryl-CoA <=> Glutaconyl-1-CoA. Glutaryl-CoA + Acceptor <=> Glutaconyl-1-CoA + Reduced acceptor (R05579, EC 1.3.99.32). Catalysed by glutaryl-CoA dehydrogenase (non-decarboxylating): EPH95_09035.
  D-Lysine <=> 6-Amino-2-oxohexanoate. D-Lysine + 2-Oxo acid <=> 6-Amino-2-oxohexanoate + D-Amino acid (R02851, EC 2.6.1.21). Catalysed by D-alanine transaminase: dat.
  D-Serine <=> Pyruvate. D-Serine <=> Pyruvate + Ammonia (R00221, EC 4.3.1.18). Catalysed by D-serine dehydratase: EPH95_02065, EPH95_07835.
  L-Serine <=> 5,10-Methylenetetrahydromethanopterin. L-Serine + 5,6,7,8-Tetrahydromethanopterin <=> 5,10-Methylenetetrahydromethanopterin + Glycine + H2O (R09099, EC 2.1.2.1). Catalysed by glycine hydroxymethyltransferase: EPH95_11715.
  Chitobiose <=> N-Acetyl-D-glucosamine. Chitobiose + H2O <=> 2 N-Acetyl-D-glucosamine (R00022, EC 3.2.1.52). Catalysed by beta-N-acetylhexosaminidase: EPH95_11380, EPH95_14190, EPH95_14205.
  Uroporphyrinogen I <=> Coproporphyrinogen I. Uroporphyrinogen I <=> Coproporphyrinogen I + 4 CO2 (R04972, EC 4.1.1.37). Catalysed by uroporphyrinogen decarboxylase: hemE.
  Heme <=> Heme O. Heme + H2O + trans,trans-Farnesyl diphosphate <=> Heme O + Diphosphate (R07411, EC 2.5.1.141). Catalysed by heme o synthase: EPH95_05115.
  Hydroxyproline <=> L-1-Pyrroline-3-hydroxy-5-carboxylate. Hydroxyproline + NAD+ <=> L-1-Pyrroline-3-hydroxy-5-carboxylate + NADH + H+ (R03291, EC 1.5.1.2). Catalysed by pyrroline-5-carboxylate reductase: proC.
  Hydroxyproline <=> L-1-Pyrroline-3-hydroxy-5-carboxylate. Hydroxyproline + NADP+ <=> L-1-Pyrroline-3-hydroxy-5-carboxylate + NADPH + H+ (R03293, EC 1.5.1.2). Catalysed by pyrroline-5-carboxylate reductase: proC.
  alpha-D-Ribose 1-phosphate <=> D-Ribose 5-phosphate (R01057, EC 5.4.2.2, 5.4.2.7). Catalysed by phosphoglucomutase: EPH95_17690; phosphopentomutase: deoB (EPH95_00855), EPH95_03705.
  UMP <=> UTP. UTP + H2O <=> UMP + Diphosphate (R00662, EC 3.6.1.-). Catalysed by nucleoside triphosphate pyrophosphatase: EPH95_07430.
  UMP <=> Uridine. UMP + H2O <=> Uridine + Orthophosphate (R00963, EC 3.1.3.5). Catalysed by 2',3'-cyclic-nucleotide 2'-phosphodiesterase / 3'-nucleotidase / 5'-nucleotidase: EPH95_03855.
  UMP <=> Uracil. UMP + Diphosphate <=> Uracil + 5-Phospho-alpha-D-ribose 1-diphosphate (R00966, EC 2.4.2.9). Catalysed by uracil phosphoribosyltransferase: EPH95_11720; pyrimidine operon attenuation protein / uracil phosphoribosyltransferase: pyrR (EPH95_04835).
  Thiamin diphosphate <=> Thiamin monophosphate. Thiamin diphosphate + H2O <=> Thiamin monophosphate + Orthophosphate (R00615, EC 3.6.1.-). Catalysed by ribosome biogenesis GTPase / thiamine phosphate phosphatase: rsgA.
  Thiamin diphosphate <=> Thiamin triphosphate. Thiamin diphosphate + ADP <=> Thiamin triphosphate + AMP (R11319, EC 2.7.4.3). Catalysed by adenylate kinase: EPH95_10065.
  Inositol 1-phosphate <=> myo-Inositol. Inositol 1-phosphate + H2O <=> myo-Inositol + Orthophosphate (R01185, EC 3.1.3.25). Catalysed by myo-inositol-1(or 4)-monophosphatase: EPH95_05170.
  2,4,6/3,5-Pentahydroxycyclohexanone <=> 3D-3,5/4-Trihydroxycyclohexane-1,2-dione. 2,4,6/3,5-Pentahydroxycyclohexanone <=> 3D-3,5/4-Trihydroxycyclohexane-1,2-dione + H2O (R02782, EC 4.2.1.44). Catalysed by inosose dehydratase: EPH95_12690.
  Links Menaquinol and Menaquinone. 2 Menaquinol + Oxygen + n H+ <=> 2 Menaquinone + 2 H2O + n H+ (R09492, EC 7.1.1.5). Catalysed by cytochrome aa3-600 menaquinol oxidase subunit II: qoxA (EPH95_17010); cytochrome aa3-600 menaquinol oxidase subunit I: qoxB (EPH95_17015); cytochrome aa3-600 menaquinol oxidase subunit III: qoxC (EPH95_17020); cytochrome aa3-600 menaquinol oxidase subunit IV: qoxD (EPH95_17025).
  Menaquinone <=> Menaquinol. Menaquinone + H+ + NADH <=> Menaquinol + NAD+ (R02964, EC 1.6.5.2). Catalysed by NAD(P)H dehydrogenase (quinone): EPH95_07055; NAD(P)H dehydrogenase (quinone): EPH95_09295, EPH95_15550; NAD(P)H dehydrogenase (quinone): EPH95_05400.
  2-Polyprenyl-6-methoxy-1,4-benzoquinone <=> 2-Polyprenyl-3-methyl-6-methoxy-1,4-benzoquinone. 2-Polyprenyl-6-methoxy-1,4-benzoquinone + S-Adenosyl-L-methionine <=> 2-Polyprenyl-3-methyl-6-methoxy-1,4-benzoquinone + S-Adenosyl-L-homocysteine (R08774). Catalysed by demethylmenaquinone methyltransferase / 2-methoxy-6-polyprenyl-1,4-benzoquinol methylase: EPH95_01165.
  Links Ubiquinol and Ubiquinone. 2 Ubiquinol + Oxygen + 4 H+ <=> 2 Ubiquinone + 2 H2O + 4 H+ (R11325, EC 7.1.1.7). Catalysed by cytochrome bd ubiquinol oxidase subunit I: EPH95_06840; cytochrome bd ubiquinol oxidase subunit II: EPH95_06845.
  meso-2,6-Diaminoheptanedioate <=> UDP-N-acetylmuramoyl-L-alanyl-gamma-D-glutamyl-meso-2,6-diaminopimelate. ATP + UDP-N-acetylmuramoyl-L-alanyl-D-glutamate + meso-2,6-Diaminoheptanedioate <=> ADP + Orthophosphate + UDP-N-acetylmuramoyl-L-alanyl-gamma-D-glutamyl-meso-2,6-diaminopimelate (R02788, EC 6.3.2.13). Catalysed by UDP-N-acetylmuramoyl-L-alanyl-D-glutamate--2,6-diaminopimelate ligase: EPH95_04945.
  UDP-N-acetylmuramoyl-L-alanyl-gamma-D-glutamyl-meso-2,6-diaminopimelate <=> UDP-N-acetylmuramoyl-L-alanyl-D-glutamyl-6-carboxy-L-lysyl-D-alanyl-D-alanine. ATP + UDP-N-acetylmuramoyl-L-alanyl-gamma-D-glutamyl-meso-2,6-diaminopimelate + D-Alanyl-D-alanine <=> ADP + Orthophosphate + UDP-N-acetylmuramoyl-L-alanyl-D-glutamyl-6-carboxy-L-lysyl-D-alanyl-D-alanine (R04617, EC 6.3.2.10). Catalysed by UDP-N-acetylmuramoyl-tripeptide--D-alanyl-D-alanine ligase: EPH95_14635.
  UDP-N-acetylmuramoyl-L-alanyl-D-glutamyl-6-carboxy-L-lysyl-D-alanyl-D-alanine <=> Undecaprenyl-diphospho-N-acetylmuramoyl-L-alanyl-D-glutamyl-meso-2,6-diaminopimeloyl-D-alanyl-D-alanine. UDP-N-acetylmuramoyl-L-alanyl-D-glutamyl-6-carboxy-L-lysyl-D-alanyl-D-alanine + di-trans,poly-cis-Undecaprenyl phosphate <=> UMP + Undecaprenyl-diphospho-N-acetylmuramoyl-L-alanyl-D-glutamyl-meso-2,6-diaminopimeloyl-D-alanyl-D-alanine (R05630, EC 2.7.8.13). Catalysed by phospho-N-acetylmuramoyl-pentapeptide-transferase: EPH95_04940.
  Sucrose <=> D-Glucose + D-Fructose. Sucrose + H2O <=> D-Fructose + D-Glucose (R00801, EC 3.2.1.20, 3.2.1.26). Catalysed by alpha-glucosidase: EPH95_18280; beta-fructofuranosidase: EPH95_09720.
  alpha,alpha'-Trehalose 6-phosphate <=> D-Glucose. H2O + alpha,alpha'-Trehalose 6-phosphate <=> D-Glucose + D-Glucose 6-phosphate (R00837, EC 3.2.1.93). Catalysed by trehalose-6-phosphate hydrolase: treC (EPH95_14025).
  D-Glucuronolactone <=> D-Glucarate. D-Glucuronolactone + NAD+ + 2 H2O <=> D-Glucarate + NADH + H+ (R02957, EC 1.2.1.3). Catalysed by aldehyde dehydrogenase (NAD+): EPH95_06380, EPH95_14490.
  O-Succinyl-L-homoserine <=> 2-Oxobutanoate. O-Succinyl-L-homoserine + H2O <=> 2-Oxobutanoate + Succinate + Ammonia (R00999, EC 2.5.1.48). Catalysed by cystathionine gamma-synthase: EPH95_01060.
  O-Succinyl-L-homoserine <=> L-Homocysteine. O-Succinyl-L-homoserine + Hydrogen sulfide <=> L-Homocysteine + Succinate (R01288, EC 2.5.1.48). Catalysed by cystathionine gamma-synthase: EPH95_01060.
  Indole-3-acetaldehyde <=> Indole-3-acetate. Indole-3-acetaldehyde + NAD+ + H2O <=> Indole-3-acetate + NADH + H+ (R02678, EC 1.2.1.3). Catalysed by aldehyde dehydrogenase (NAD+): EPH95_06380, EPH95_14490.
  (Indol-3-yl)acetamide <=> Indole-3-acetate. (Indol-3-yl)acetamide + H2O <=> Indole-3-acetate + Ammonia (R03096, EC 3.5.1.4). Catalysed by amidase: EPH95_13640, EPH95_15160.
  L-Formylkynurenine <=> Formylanthranilate. L-Formylkynurenine + H2O <=> Formylanthranilate + L-Alanine (R03936, EC 3.7.1.3). Catalysed by kynureninase: kynU.
  Formylanthranilate <=> Anthranilate. Formylanthranilate + H2O <=> Formate + Anthranilate (R00988, EC 3.5.1.9). Catalysed by arylformamidase: EPH95_05315, kynB.
  Anthranilate <=> L-Kynurenine. L-Kynurenine + H2O <=> Anthranilate + L-Alanine (R00987, EC 3.7.1.3). Catalysed by kynureninase: kynU.
  3-Hydroxyanthranilate <=> Cinnavalininate. 2 3-Hydroxyanthranilate + 4 Oxygen <=> Cinnavalininate + 2 Superoxide + 2 Hydrogen peroxide + 2 H+ (R02670, EC 1.11.1.6). Catalysed by catalase: EPH95_02030, EPH95_05705, EPH95_08825.
  Nicotinate D-ribonucleotide <=> Nicotinate. Nicotinate D-ribonucleotide + Diphosphate + ADP + Orthophosphate <=> Nicotinate + 5-Phospho-alpha-D-ribose 1-diphosphate + ATP + H2O + H+ (R01724, EC 6.3.4.21). Catalysed by nicotinate phosphoribosyltransferase: EPH95_08435.
  Nicotinate D-ribonucleotide <=> Nicotinate D-ribonucleoside. Nicotinate D-ribonucleotide + H2O <=> Nicotinate D-ribonucleoside + Orthophosphate (R03346, EC 3.1.3.5). Catalysed by 2',3'-cyclic-nucleotide 2'-phosphodiesterase / 3'-nucleotidase / 5'-nucleotidase: EPH95_03855.
  Nicotinate D-ribonucleoside <=> Nicotinate. Nicotinate D-ribonucleoside + Orthophosphate <=> Nicotinate + alpha-D-Ribose 1-phosphate + H+ (R02295, EC 2.4.2.1). Catalysed by purine-nucleoside phosphorylase: EPH95_00860, EPH95_00865.
  NAD+ <=> NADP+. ATP + NAD+ <=> ADP + NADP+ (R00104, EC 2.7.1.23). Catalysed by NAD+ kinase: EPH95_06530.
  NAD+ <=> Nicotinamide. NAD+ + Histone N6-acetyl-L-lysine + H2O <=> Nicotinamide + Histone-L-lysine + O-Acetyl-ADP-ribose + H+ (R10633, EC 2.3.1.286). Catalysed by NAD-dependent protein deacetylase/lipoamidase: EPH95_01035.
  NAD+ <=> Nicotinamide. NAD+ + Protein N6-acetyl-L-lysine + H2O <=> Nicotinamide + Protein lysine + O-Acetyl-ADP-ribose + H+ (R10634, EC 2.3.1.286). Catalysed by NAD-dependent protein deacetylase/lipoamidase: EPH95_01035.
  dGDP <=> dGMP. ATP + dGMP <=> ADP + dGDP (R02090, EC 2.7.4.8). Catalysed by guanylate kinase: EPH95_04730.
  dCDP <=> dCMP. ATP + dCMP <=> ADP + dCDP (R01665, EC 2.7.4.25). Catalysed by CMP/dCMP kinase: EPH95_01080.
  Links Enzyme N6-(lipoyl)lysine + 4-Methyl-2-oxopentanoate and [Dihydrolipoyllysine-residue (2-methylpropanoyl)transferase] S-(3-methylbutanoyl)dihydrolipoyllysine. 4-Methyl-2-oxopentanoate + Enzyme N6-(lipoyl)lysine <=> [Dihydrolipoyllysine-residue (2-methylpropanoyl)transferase] S-(3-methylbutanoyl)dihydrolipoyllysine + CO2 (R01702, EC 1.2.4.4). Catalysed by 2-oxoisovalerate dehydrogenase E1 component subunit alpha: EPH95_00755; 2-oxoisovalerate dehydrogenase E1 component subunit beta: EPH95_00760.
  L-Alanine <=> Pyruvate. L-Alanine + NAD+ + H2O <=> Pyruvate + Ammonia + NADH + H+ (R00396, EC 1.4.1.1). Catalysed by alanine dehydrogenase: ald (EPH95_08185), ald (EPH95_13730).
  L-Alanine <=> D-Alanine (R00401, EC 5.1.1.1). Catalysed by alanine racemase: alr (EPH95_15750).
  2,3-Dihydroxytoluene <=> 2-Hydroxy-6-keto-2,4-heptadienoate. 2,3-Dihydroxytoluene + Oxygen <=> 2-Hydroxy-6-keto-2,4-heptadienoate (R04089, EC 1.13.11.2). Catalysed by catechol 2,3-dioxygenase: EPH95_15075; catechol 2,3-dioxygenase: EPH95_09290.
  Formate <=> CO2. Formate + NAD+ <=> H+ + CO2 + NADH (R00519, EC 1.17.1.9). Catalysed by formate dehydrogenase: EPH95_04750; formate dehydrogenase major subunit: EPH95_14115.
  L-Citrulline <=> L-Arginine. L-Arginine + H2O <=> L-Citrulline + Ammonia (R00552, EC 3.5.3.6). Catalysed by arginine deiminase: EPH95_01905.
  4-Guanidinobutanamide <=> 4-Guanidinobutanoate. 4-Guanidinobutanamide + H2O <=> 4-Guanidinobutanoate + Ammonia (R03180, EC 3.5.1.4). Catalysed by amidase: EPH95_13640, EPH95_15160.
  D-Arginine <=> 5-Guanidino-2-oxopentanoate. D-Arginine + 2-Oxo acid <=> 5-Guanidino-2-oxopentanoate + D-Amino acid (R02924, EC 2.6.1.21). Catalysed by D-alanine transaminase: dat.
  Indole <=> L-Tryptophan. L-Serine + Indole <=> L-Tryptophan + H2O (R00674, EC 4.2.1.20). Catalysed by tryptophan synthase alpha chain: EPH95_01240; tryptophan synthase beta chain: trpB.
  Pyridoxamine phosphate <=> Pyridoxamine. ATP + Pyridoxamine <=> ADP + Pyridoxamine phosphate (R02493, EC 2.7.1.35). Catalysed by pyridoxine kinase: pdxK.
  D-Gluconic acid <=> 6-Phospho-D-gluconate. ATP + D-Gluconic acid <=> ADP + 6-Phospho-D-gluconate (R01737, EC 2.7.1.12). Catalysed by gluconokinase: EPH95_03790.
  O-Phospho-L-serine <=> L-Cysteine. O-Phospho-L-serine + Hydrogen sulfide <=> L-Cysteine + Orthophosphate (R07274, EC 2.5.1.47). Catalysed by cysteine synthase: cysK.
  Thiamine <=> 5-(2-Hydroxyethyl)-4-methylthiazole + 4-Amino-5-hydroxymethyl-2-methylpyrimidine. Thiamine + H2O <=> 4-Amino-5-hydroxymethyl-2-methylpyrimidine + 5-(2-Hydroxyethyl)-4-methylthiazole + H+ (R02133, EC 3.5.99.2). Catalysed by thiaminase (transcriptional activator TenA): tenA (EPH95_14095).
  N-Formyl-4-amino-5-aminomethyl-2-methylpyrimidine <=> 4-Amino-5-aminomethyl-2-methylpyrimidine. N-Formyl-4-amino-5-aminomethyl-2-methylpyrimidine + H2O <=> 4-Amino-5-aminomethyl-2-methylpyrimidine + Formate (R11313, EC 3.5.1.-). Catalysed by formylaminopyrimidine deformylase: EPH95_14105.
  4-Amino-5-aminomethyl-2-methylpyrimidine <=> 4-Amino-5-hydroxymethyl-2-methylpyrimidine. 4-Amino-5-aminomethyl-2-methylpyrimidine + H2O <=> 4-Amino-5-hydroxymethyl-2-methylpyrimidine + Ammonia (R09993, EC 3.5.99.2). Catalysed by thiaminase (transcriptional activator TenA): tenA.
  Thymine <=> Thymidine. Thymidine + Orthophosphate <=> Thymine + 2-Deoxy-D-ribose 1-phosphate (R01570, EC 2.4.2.2). Catalysed by pyrimidine-nucleoside phosphorylase: EPH95_08655.
  dTTP <=> dTMP. dTTP + H2O <=> dTMP + Diphosphate (R11323, EC 3.6.1.-). Catalysed by nucleoside triphosphate pyrophosphatase: EPH95_07430.
  Thymidine <=> dTMP. dTMP + H2O <=> Thymidine + Orthophosphate (R01569, EC 3.1.3.5). Catalysed by 2',3'-cyclic-nucleotide 2'-phosphodiesterase / 3'-nucleotidase / 5'-nucleotidase: EPH95_03855.
  3-Hydroxypimeloyl-CoA <=> 3-Oxopimeloyl-CoA. 3-Hydroxypimeloyl-CoA + NAD+ <=> 3-Oxopimeloyl-CoA + NADH + H+ (R05305, EC 1.1.1.35). Catalysed by 3-hydroxyacyl-CoA dehydrogenase: EPH95_09330.
  3-Oxopimeloyl-CoA <=> Glutaryl-CoA. 3-Oxopimeloyl-CoA + CoA <=> Glutaryl-CoA + Acetyl-CoA (R05586, EC 2.3.1.16). Catalysed by acetyl-CoA acyltransferase: EPH95_09325, EPH95_13380, EPH95_16450.
  Biotin <=> Biotinyl-5'-AMP. ATP + Biotin <=> Diphosphate + Biotinyl-5'-AMP (R01074, EC 6.3.4.15). Catalysed by BirA family transcriptional regulator, biotin operon repressor / biotin---[acetyl-CoA-carboxylase] ligase: EPH95_01330.
  Biotinyl-5'-AMP <=> Holo-[carboxylase]. Biotinyl-5'-AMP + Apo-[carboxylase] <=> AMP + Holo-[carboxylase] (R05145, EC 6.3.4.15). Catalysed by BirA family transcriptional regulator, biotin operon repressor / biotin---[acetyl-CoA-carboxylase] ligase: EPH95_01330.
  Urea <=> HCO3-. Urea + 2 H2O <=> HCO3- + 2 Ammonia (R13420, EC 3.5.1.5). Catalysed by urease subunit alpha: ureC (EPH95_14565); urease subunit gamma/beta: ureA (EPH95_14560).
  HCO3- <=> CO2. HCO3- + H+ <=> CO2 + H2O (R10092, EC 4.2.1.1). Catalysed by carbonic anhydrase: EPH95_13565; carbonic anhydrase: EPH95_08695.
  Maltose <=> D-Glucose. Maltose + H2O <=> 2 D-Glucose (R00028, EC 3.2.1.20). Catalysed by alpha-glucosidase: EPH95_18280.
  S-Adenosyl-L-homocysteine <=> S-Inosyl-L-homocysteine. S-Adenosyl-L-homocysteine + H2O <=> S-Inosyl-L-homocysteine + Ammonia (R00193, EC 3.5.4.28). Catalysed by 5-methylthioadenosine/S-adenosylhomocysteine deaminase: EPH95_01345, EPH95_14505, EPH95_16940.
  4a-Hydroxytetrahydrobiopterin <=> Dihydrobiopterin. 4a-Hydroxytetrahydrobiopterin <=> Dihydrobiopterin + H2O (R04734, EC 4.2.1.96). Catalysed by 4a-hydroxytetrahydrobiopterin dehydratase: EPH95_07070.
  Tetrahydrobiopterin <=> 7,8-Dihydrobiopterin. Tetrahydrobiopterin + NADP+ <=> 7,8-Dihydrobiopterin + NADPH + H+ (R11765, EC 1.5.1.3). Catalysed by dihydrofolate reductase: EPH95_09160.
  N-Acetylneuraminate <=> N-Acetyl-D-mannosamine. N-Acetylneuraminate <=> N-Acetyl-D-mannosamine + Pyruvate (R01811, EC 4.1.3.3). Catalysed by N-acetylneuraminate lyase: EPH95_14845.
  Ectoine <=> 5-Hydroxyectoine. Ectoine + 2-Oxoglutarate + Oxygen <=> 5-Hydroxyectoine + Succinate + CO2 (R08050, EC 1.14.11.55). Catalysed by ectoine hydroxylase: thpD (EPH95_10530), thpD (EPH95_17035).
  Galactosylceramide <=> GM4. Galactosylceramide + N-Acetylneuraminate <=> GM4 + H2O (R04018, EC 3.2.1.18). Catalysed by sialidase-1: EPH95_14875.
  Reduced FMN <=> FMN. Reduced FMN + NADP+ <=> FMN + NADPH + H+ (R05706, EC 1.5.1.38). Catalysed by FMN reductase: EPH95_11215; FMN reductase (NADPH): EPH95_07085.
  Reduced FMN <=> Prenylated FMNH2. Dimethylallyl phosphate + Reduced FMN <=> Prenylated FMNH2 + Orthophosphate (R11225, EC 2.5.1.129). Catalysed by flavin prenyltransferase: EPH95_01175.
  Formaldehyde <=> Formate. Formaldehyde + NAD+ + H2O <=> Formate + NADH + H+ (R00604, EC 1.2.1.46). Catalysed by glutathione-independent formaldehyde dehydrogenase: fdhA (EPH95_11960).
  S-(Hydroxymethyl)glutathione <=> S-Formylglutathione. S-(Hydroxymethyl)glutathione + NAD+ <=> S-Formylglutathione + NADH + H+ (R06983, EC 1.1.1.284). Catalysed by S-(hydroxymethyl)glutathione dehydrogenase / alcohol dehydrogenase: EPH95_13450.
  Molybdoenzyme molybdenum cofactor <=> Guanylyl molybdenum cofactor. Molybdoenzyme molybdenum cofactor + GTP <=> Guanylyl molybdenum cofactor + Diphosphate (R11581, EC 2.7.7.77). Catalysed by molybdenum cofactor guanylyltransferase: EPH95_13980.
  5-Oxoproline <=> L-Glutamate. ATP + 5-Oxoproline + 2 H2O <=> ADP + Orthophosphate + L-Glutamate (R00251, EC 3.5.2.9). Catalysed by 5-oxoprolinase (ATP-hydrolysing) subunit A: EPH95_07885.
  Propanoate <=> Propanoyl-CoA. ATP + Propanoate + CoA <=> ADP + Orthophosphate + Propanoyl-CoA (R00920, EC 6.2.1.13). Catalysed by acetate---CoA ligase (ADP-forming): EPH95_03470.
  Propanoate <=> Propanoyl-CoA. ATP + Propanoate + CoA <=> AMP + Diphosphate + Propanoyl-CoA (R00925, EC 6.2.1.1). Catalysed by acetyl-CoA synthetase: EPH95_06195, acsA, EPH95_15250.
  D-Tagatose 6-phosphate <=> D-Tagatose 1,6-bisphosphate. D-Tagatose 6-phosphate + ATP <=> D-Tagatose 1,6-bisphosphate + ADP (R03236, EC 2.7.1.11). Catalysed by 6-phosphofructokinase 1: pfkA.
  D-Tagatose 6-phosphate <=> D-Tagatose 1,6-bisphosphate. CTP + D-Tagatose 6-phosphate <=> CDP + D-Tagatose 1,6-bisphosphate (R03237, EC 2.7.1.11). Catalysed by 6-phosphofructokinase 1: pfkA.
  D-Tagatose 6-phosphate <=> D-Tagatose 1,6-bisphosphate. UTP + D-Tagatose 6-phosphate <=> UDP + D-Tagatose 1,6-bisphosphate (R03238, EC 2.7.1.11). Catalysed by 6-phosphofructokinase 1: pfkA.
  D-Tagatose 6-phosphate <=> D-Tagatose 1,6-bisphosphate. ITP + D-Tagatose 6-phosphate <=> IDP + D-Tagatose 1,6-bisphosphate (R03239, EC 2.7.1.11). Catalysed by 6-phosphofructokinase 1: pfkA.
  myo-Inositol 4-phosphate <=> myo-Inositol. myo-Inositol 4-phosphate + H2O <=> myo-Inositol + Orthophosphate (R01186, EC 3.1.3.25). Catalysed by myo-inositol-1(or 4)-monophosphatase: EPH95_05170.
  Glycerone <=> Glycerone phosphate. Phosphoenolpyruvate + Glycerone <=> Pyruvate + Glycerone phosphate (R01012, EC 2.7.1.121). Catalysed by phosphoenolpyruvate---glycerone phosphotransferase subunit DhaK: dhaK (EPH95_11945); phosphoenolpyruvate---glycerone phosphotransferase subunit DhaL: dhaL (EPH95_11950); phosphoenolpyruvate---glycerone phosphotransferase subunit DhaM: EPH95_11955.
  Glycerone <=> Glycerol. Glycerol + NAD+ <=> Glycerone + NADH + H+ (R01034, EC 1.1.1.6). Catalysed by glycerol dehydrogenase: EPH95_15565.
  4-Aminobutyraldehyde <=> 4-Aminobutanoate. 4-Aminobutyraldehyde + NADP+ + H2O <=> 4-Aminobutanoate + NADPH + H+ (R01986, EC 1.2.1.3). Catalysed by aldehyde dehydrogenase (NAD+): EPH95_06380, EPH95_14490.

The pathway described above: Metabolic pathways - Salicibibacter halophilus
KEGG pathway sale01100
